# Cardiolipin Biosynthesis CL(18:1(9Z)/18:1(11Z)/22:6(4Z,7Z,10Z,13Z,16Z,19Z)/18:1(11Z)) (SMP0029034, PW029911)

Organism: Homo sapiens
Category: Metabolic

## Description
Cardiolipin (CL) is an important component of the inner mitochondrial membrane where it constitutes about 20% of the total lipid composition. It is essential for the optimal function of numerous enzymes that are involved in mitochondrial energy metabolism. (Wikipedia) Cardiolipin biosynthesis occurs mainly in the mitochondria, but there also exists an alternative synthesis route for CDP-diacylglycerol that takes place in the endoplasmic reticulum. This second route may supplement this pathway. All membrane-localized enzymes are coloured dark green in the image. First, dihydroxyacetone phosphate (or glycerone phosphate) from glycolysis is used by the cytosolic enzyme glycerol-3-phosphate dehydrogenase [NAD(+)] to synthesize sn-glycerol 3-phosphate. Second, the mitochondrial outer membrane enzyme glycerol-3-phosphate acyltransferase esterifies an acyl-group to the sn-1 position of sn-glycerol 3-phosphate to form 1-acyl-sn-glycerol 3-phosphate (lysophosphatidic acid or LPA). Third, the enzyme 1-acyl-sn-glycerol-3-phosphate acyltransferase converts LPA into phosphatidic acid (PA or 1,2-diacyl-sn-glycerol 3-phosphate) by esterifying an acyl-group to the sn-2 position of the glycerol backbone. PA is then transferred to the inner mitochondrial membrane to continue cardiolipin synthesis. Fourth, magnesium-dependent phosphatidate cytidylyltransferase catalyzes the conversion of PA into CDP-diacylglycerol. Fifth, CDP-diacylglycerol--glycerol-3-phosphate 3-phosphatidyltransferase synthesizes phosphatidylglycerophosphate (PGP). Sixth, phosphatidylglycerophosphatase and protein-tyrosine phosphatase dephosphorylates PGP to form phosphatidylglycerol (PG). Last, cardiolipin synthase catalyzes the synthesis of cardiolipin by transferring a phosphatidyl group from a second CDP-diacylglycerol to PG. It requires a divalent metal cation cofactor.

## Proteins
Phosphatidate cytidylyltransferase 2 (CDS2, O95674); Cardiolipin synthase (CRLS1, Q9UJA2); CDP-diacylglycerol--glycerol-3-phosphate 3-phosphatidyltransferase, mitochondrial (PGS1, Q32NB8); Glycerol-3-phosphate acyltransferase 1, mitochondrial (GPAM, Q9HCL2); Glycerol-3-phosphate dehydrogenase [NAD(+)], cytoplasmic (GPD1, P21695); Phosphatidylglycerophosphatase and protein-tyrosine phosphatase 1 (PTPMT1, Q8WUK0); 1-acyl-sn-glycerol-3-phosphate acyltransferase epsilon (AGPAT5, Q9NUQ2)

## Metabolites
CDP-DG(18:1(9Z)/18:1(11Z)); CDP-DG(22:6(4Z,7Z,10Z,13Z,16Z,19Z)/18:1(11Z)); CL(18:1(9Z)/18:1(11Z)/22:6(4Z,7Z,10Z,13Z,16Z,19Z)/18:1(11Z)); Coenzyme A; Cytidine monophosphate; Cytidine triphosphate; Dihydroxyacetone phosphate; Glycerol 3-phosphate; Hydrogen Ion; LPA(18:1(9Z)/0:0); NAD; NADH; Oleoyl-CoA; PA(18:1(9Z)/18:1(11Z)); PG(18:1(9Z)/18:1(11Z)); PGP(18:1(9Z)/18:1(11Z)); Phosphate; Pyrophosphate; Water; cis-Vaccenoyl-CoA

## Steps
1. NADH + Dihydroxyacetone phosphate + Hydrogen Ion => NAD + Glycerol 3-phosphate; catalysed by Glycerol-3-phosphate dehydrogenase [NAD(+)], cytoplasmic (GPD1)
2. Oleoyl-CoA + Glycerol 3-phosphate => Coenzyme A + LPA(18:1(9Z)/0:0); catalysed by Glycerol-3-phosphate acyltransferase 1, mitochondrial (GPAM)
3. LPA(18:1(9Z)/0:0) + cis-Vaccenoyl-CoA => Coenzyme A + PA(18:1(9Z)/18:1(11Z)); catalysed by 1-acyl-sn-glycerol-3-phosphate acyltransferase epsilon (AGPAT5)
4. Cytidine triphosphate + PA(18:1(9Z)/18:1(11Z)) => CDP-DG(18:1(9Z)/18:1(11Z)) + Pyrophosphate; catalysed by Phosphatidate cytidylyltransferase 2 (CDS2); EC 2.7.7.41
5. CDP-DG(18:1(9Z)/18:1(11Z)) + Glycerol 3-phosphate => Cytidine monophosphate + PGP(18:1(9Z)/18:1(11Z)); catalysed by CDP-diacylglycerol--glycerol-3-phosphate 3-phosphatidyltransferase, mitochondrial (PGS1); EC 2.7.8.5
6. Water + PGP(18:1(9Z)/18:1(11Z)) => PG(18:1(9Z)/18:1(11Z)) + Phosphate; catalysed by Phosphatidylglycerophosphatase and protein-tyrosine phosphatase 1 (PTPMT1)
7. CDP-DG(22:6(4Z,7Z,10Z,13Z,16Z,19Z)/18:1(11Z)) + PG(18:1(9Z)/18:1(11Z)) => Cytidine monophosphate + CL(18:1(9Z)/18:1(11Z)/22:6(4Z,7Z,10Z,13Z,16Z,19Z)/18:1(11Z)); catalysed by Cardiolipin synthase (CRLS1)

## Linked pathways
Glycolysis via Dihydroxyacetone phosphate

## References
PMID 16678169, PMID 21173190, PMID 22409430, PMID 18238778, PMID 16460752, PMID 24549054, PMID 7772607, PMID 14702039, PMID 17974005